One subsystem of AGORA2 Enterococcus faecium E0120, a genome-scale metabolic model of Enterococcus faecium E0120, version 2.01: 3 reactions and 3 genes.

reaction | equation | compartment | EC | gene rule | PMID
Superoxide Dismutase | 2 proton + 2 superoxide => Hydrogen peroxide + O2 | cytosol | 1.15.1.1 | OGA_RS17745 | -
hydrogen peroxide reductase (thioredoxin) | Hydrogen peroxide + Reduced thioredoxin => 2 Water + Oxidized thioredoxin | cytosol | 1.11.1.7 | OGA_RS11635 | -
Hydrogen-Peroxide:Hydrogen-Peroxide Oxidoreductase Ec:1.11.1.6 | 2 Hydrogen peroxide => 2 Water + O2 | cytosol | 1.11.1.6 | OGA_RS12645 | -

Subsystem: ROS detoxification